Glycolysis / Gluconeogenesis in Lactiplantibacillus plantarum
Subsystem of Lactobacillus plantarum strain SRCM102022 (Tjmoutinho/Lactobacillus), a genome-scale metabolic model of Lactiplantibacillus plantarum. It holds 22 reactions and 42 genes.
The model file names no subsystems; reactions are grouped by the subsystem or pathway that their identifiers have in BiGG, VMH, KEGG or MetaCyc, so a group may be only a fragment of its pathway.

- ATP + Oxaloacetate → ADP + CO2 + Phosphoenolpyruvate in the cytosol. ATP:oxaloacetate carboxy-lyase (transphosphorylating;phosphoenolpyruvate-forming) (EC 4.1.1.49), encoded by 1590_._481_._peg_._2914.
- Oxaloacetate + ITP ⇌ CO2 + Phosphoenolpyruvate + IDP in the cytosol. ITP:oxaloacetate carboxy-lyase (adding ITP; phosphoenolpyruvate-forming) (EC 4.1.1.32), encoded by 1590_._481_._peg_._1360.
- ATP + Pyruvate ⇌ ADP + Phosphoenolpyruvate + H+ in the cytosol. ATP:pyruvate 2-O-phosphotransferase (EC 2.7.1.40), encoded by 1590_._481_._peg_._1614.
- 2-Phospho-D-glycerate ⇌ H2O + Phosphoenolpyruvate in the cytosol. 2-phospho-D-glycerate hydro-lyase (phosphoenolpyruvate-forming) (EC 4.2.1.11), encoded by 1590_._481_._peg_._1635 or 1590_._481_._peg_._1636 or 1590_._481_._peg_._686.
- H2O + Salicin-6P → beta-D-Glucose 6-phosphate + Saligenin in the cytosol. Salicin 6-phosphate glucohydrolase (EC 3.2.1.86), encoded by (1590_._481_._peg_._1200 or 1590_._481_._peg_._2395 or 1590_._481_._peg_._2396 or 1590_._481_._peg_._2584 or 1590_._481_._peg_._2701 or 1590_._481_._peg_._2991 or 1590_._481_._peg_._3003 or 1590_._481_._peg_._3004 or 1590_._481_._peg_._382) or (1590_._481_._peg_._1200 or 1590_._481_._peg_._2395 or 1590_._481_._peg_._2396 or 1590_._481_._peg_._2584 or 1590_._481_._peg_._2701 or 1590_._481_._peg_._2991 or 1590_._481_._peg_._3003 or 1590_._481_._peg_._3004 or 1590_._481_._peg_._382).
- beta-D-Glucose 6-phosphate ⇌ D-fructose-6-phosphate in the cytosol. beta-D-Glucose 6-phosphate ketol-isomerase (EC 5.3.1.9), encoded by 1590_._481_._peg_._2171.
- ATP + beta-D-Glucose ⇌ ADP + H+ + beta-D-Glucose 6-phosphate in the cytosol. ATP:beta-D-glucose 6-phosphotransferase (EC 2.7.1.1, 2.7.1.2), encoded by 1590_._481_._peg_._1322.
- D-glucose-6-phosphate ⇌ beta-D-Glucose 6-phosphate in the cytosol. alpha-D-Glucose 6-phosphate ketol-isomerase (EC 5.1.3.15, 5.3.1.9), encoded by 1590_._481_._peg_._2171.
- NAD + Phosphate + Glyceraldehyde3-phosphate ⇌ NADH + H+ + 1,3-Bisphospho-D-glycerate in the cytosol. D-Glyceraldehyde-3-phosphate:NAD+ oxidoreductase(phosphorylating) (EC 1.2.1.12, 1.2.1.59), encoded by 1590_._481_._peg_._683.
- ATP + 3-Phosphoglycerate ⇌ ADP + 1,3-Bisphospho-D-glycerate in the cytosol. ATP:3-phospho-D-glycerate 1-phosphotransferase (EC 2.7.2.3), encoded by 1590_._481_._peg_._684.
- Oxaloacetate + GTP → CO2 + GDP + Phosphoenolpyruvate in the cytosol. GTP:oxaloacetate carboxy-lyase (adding GTP;phosphoenolpyruvate-forming) (EC 4.1.1.32), encoded by 1590_._481_._peg_._1360.
- NAD + L-Lactate ⇌ NADH + Pyruvate + H+ in the cytosol. (S)-Lactate:NAD+ oxidoreductase (EC 1.1.1.27), encoded by (1590_._481_._peg_._1078 or 1590_._481_._peg_._2054 or 1590_._481_._peg_._312 or 1590_._481_._peg_._457 or 1590_._481_._peg_._943) or (1590_._481_._peg_._1078 or 1590_._481_._peg_._2054 or 1590_._481_._peg_._312 or 1590_._481_._peg_._457 or 1590_._481_._peg_._943).
- Pyruvate + TPP + H+ → CO2 + 2-Hydroxyethyl-ThPP in the cytosol. pyruvate:thiamin diphosphate acetaldehydetransferase (decarboxylating) (EC 1.2.4.1, 2.2.1.6, 4.1.1.1), encoded by 1590_._481_._peg_._863 or (1590_._481_._peg_._1883 and 1590_._481_._peg_._1884).
- Lipoamide + 2-Hydroxyethyl-ThPP ⇌ TPP + S-Acetyldihydrolipoamide in the cytosol. 2-(alpha-Hydroxyethyl)thiamine diphosphate:lipoamide (EC 1.2.4.1), encoded by 1590_._481_._peg_._1883 and 1590_._481_._peg_._1884.
- Acetyl-CoA + Dihydrolipoamide ⇌ CoA + S-Acetyldihydrolipoamide in the cytosol. acetyl-CoA:enzyme N6-(dihydrolipoyl)lysine S-acetyltransferase (EC 2.3.1.12), encoded by 1590_._481_._peg_._1882.
- Glyceraldehyde3-phosphate ⇌ Glycerone-phosphate in the cytosol. D-glyceraldehyde-3-phosphate aldose-ketose-isomerase (EC 5.3.1.1), encoded by 1590_._481_._peg_._685.
- H2O + Arbutin-6P → Quinol + beta-D-Glucose 6-phosphate in the cytosol. Arbutin 6-phosphate glucohydrolase (EC 3.2.1.86), encoded by (1590_._481_._peg_._1200 or 1590_._481_._peg_._2395 or 1590_._481_._peg_._2396 or 1590_._481_._peg_._2584 or 1590_._481_._peg_._2701 or 1590_._481_._peg_._2991 or 1590_._481_._peg_._3003 or 1590_._481_._peg_._3004 or 1590_._481_._peg_._382) or (1590_._481_._peg_._1200 or 1590_._481_._peg_._2395 or 1590_._481_._peg_._2396 or 1590_._481_._peg_._2584 or 1590_._481_._peg_._2701 or 1590_._481_._peg_._2991 or 1590_._481_._peg_._3003 or 1590_._481_._peg_._3004 or 1590_._481_._peg_._382).
- 2-Phospho-D-glycerate ⇌ 3-Phosphoglycerate in the cytosol. 2-Phospho-D-glycerate 2,3-phosphomutase (EC 5.4.2.1, 5.4.2.11, 5.4.2.12), encoded by 1590_._481_._peg_._2723 or 1590_._481_._peg_._507.
- NAD + Ethanol ⇌ NADH + H+ + Acetaldehyde in the cytosol. Ethanol:NAD+ oxidoreductase (EC 1.1.1.1, 1.1.1.71), encoded by (1590_._481_._peg_._1405 or 1590_._481_._peg_._2476 or 1590_._481_._peg_._2631 or 1590_._481_._peg_._293 or 1590_._481_._peg_._3130) or (1590_._481_._peg_._1405 or 1590_._481_._peg_._2476 or 1590_._481_._peg_._2631 or 1590_._481_._peg_._293 or 1590_._481_._peg_._3130).
- H2O + NAD + Acetaldehyde → NADH + Acetate + 2 H+ in the cytosol. Acetaldehyde:NAD+ oxidoreductase (EC 1.2.1.3, 1.2.1.5), encoded by 1590_._481_._peg_._53.
- Glucose-1-phosphate ⇌ D-glucose-6-phosphate in the cytosol. alpha-D-Glucose 1-phosphate 1,6-phosphomutase (EC 5.4.2.2, 5.4.2.5), encoded by 1590_._481_._peg_._662 or (1590_._481_._peg_._27 or 1590_._481_._peg_._69).
- D-Glucose ⇌ beta-D-Glucose in the cytosol. D-glucose 1-epimerase (EC 5.1.3.3), encoded by 1590_._481_._peg_._2972 or 1590_._481_._peg_._719.